One subsystem of NausubeliERTm2 (maureencarey/paradigm), a genome-scale metabolic model of an organism or community that the file does not name: 4 reactions and 1 gene.
The model file names no subsystems; reactions are grouped by the subsystem or pathway that their identifiers have in BiGG, VMH, KEGG or MetaCyc, so a group may be only a fragment of its pathway.

1. ATP synthase (10 protons for three ATP)
   3 ADP [cytosol] + 10 H+ [extracellular space] + 3 Phosphate [cytosol] => 3 ATP [cytosol] + 3 H2O [cytosol] + 7 H+ [cytosol]
   Genes: NERG_00783-t26_1-p1

2. Quinon:iron(III) oxidoreductase
   2 Iron (Fe3+) [extracellular space] + Ubiquinol [cytosol] => 2 Fe2+ [extracellular space] + 2 H+ [extracellular space] + Ubiquinone [cytosol]

3. Ferredoxin NADPH linked hydrogenase
   Ferredoxin (oxidized form 4:2) + 2 Hydrogen + NADP+ => Ferredoxin (reduced form 4:2) + 3 H+ + NADPH  (cytosol)

4. NADH dehydrogenase
   3 H+ [cytosol] + NADH [cytosol] + Ubiquinone [cytosol] => 2 H+ [extracellular space] + NAD+ [cytosol] + Ubiquinol [cytosol]

Subsystem: Energy Metabolism